AGORA2 Salmonella enterica subsp enterica serovar Newport str CVM 19536: Glyoxylate and dicarboxylate metabolism
Organism: Salmonella enterica subsp enterica serovar Newport str CVM 19536
13 reactions and 36 genes.

- 2-Hydroxy-3-oxoadipate + CO2 <-> 2-Oxoglutarate + glyoxylate + H+ in the cytosol. 2-Hydroxy-3-oxoadipate glyoxylate-lyase (carboxylating), encoded by SEEN536_RS41620.
- 2 glyoxylate + H+ -> 2-Hydroxy-3-oxopropanoate + CO2 in the cytosol. glyoxalate carboligase (EC 4.1.1.47), encoded by WP_001096869.1 or SEEN536_RS40350. MetaNetX MNXR2736.
- 3-hydroxypyruvate <-> 2-Hydroxy-3-oxopropanoate in the cytosol. hydroxypyruvate isomerase (EC 5.3.1.22), encoded by SEEN536_RS28945 or WP_001136888.1 or SEEN536_RS40345 or WP_000943590.1. MetaNetX MNXR3014.
- 2-Hydroxy-3-oxopropanoate + H+ + NADH -> D-glycerate + NAD+ in the cytosol. tartronate semialdehyde reductase irreversible, encoded by (WP_000765810.1 or WP_000178106.1 or SEEN536_RS40340 or SEEN536_RS30890) or (SEEN536_RS30890 or WP_000765810.1 or SEEN536_RS40340 or WP_000178106.1).
- ATP + D-glycerate -> D-Glycerate 2-phosphate + ADP + H+ in the cytosol. Glycerate Kinase (EC 2.7.1.165, 2.7.1.31), encoded by SEEN536_RS25280 or SEEN536_RS31965. KEGG R08572; MetaNetX MNXR100329.
- 2-Hydroxy-3-oxopropanoate + H+ + NADPH <-> D-glycerate + NADP+ in the cytosol. tartronate semialdehyde reductase, NADP (EC 1.1.1.60), encoded by (WP_000765810.1 or WP_000178106.1 or SEEN536_RS40340 or SEEN536_RS30890) or (SEEN536_RS30890 or WP_000765810.1 or SEEN536_RS40340 or WP_000178106.1). MetaNetX MNXR6034.
- glyoxylate + H2O + NAD+ -> 2 H+ + NADH + oxalate(2-) in the cytosol. Glyoxylate Oxidase, encoded by WP_000183988.1 or WP_001097680.1 or SEEN536_RS30295 or WP_000153505.1. MetaNetX MNXR100304.
- CoA + H+ + L-malate <-> Acetyl-CoA + glyoxylate + H2O in the cytosol. Glyoxylate synthase, reversible (EC 2.3.3.9), encoded by 859196.3.3738_44.peg. MetaNetX MNXR3388.
- Formamide + H2O -> Formate + Ammonium in the cytosol. formamidase (EC 3.5.1.49), no gene assigned.
- Formate + NAD+ -> CO2 + NADH in the cytosol. Formate Dehydrogenase (EC 1.2.1.2), encoded by SEEN536_RS32520 or (SEEN536_RS0122900 or SEEN536_RS0122905) or SEEN536_RS32525 or (SEEN536_RS0123765 or SEEN536_RS0123770) or SEEN536_RS45220 or SEEN536_RS45215 or SEEN536_RS45210. Rhea 15988; KEGG R00519; MetaNetX MNXR99475.
- H+ + (S)-lactaldehyde + NADH <-> (S)-propane-1,2-diol + NAD+ in the cytosol. lacaldehyde reductase (S-propane-1,2-diol forming) (EC 1.1.1.77), encoded by (WP_000013570.1 or WP_000009249.1 or SEEN536_RS29505) or (WP_000013570.1 or WP_000009249.1 or SEEN536_RS29505). Rhea 15936; KEGG R02258; MetaNetX MNXR95714.
- 2-phosphonatoglycolate(3-) + H2O -> glycolate + phosphate in the cytosol. Phosphoglycolate Phosphatase (EC 3.1.3.18), encoded by WP_000359651.1 or SEEN536_RS45425. MetaNetX MNXR4193.
- L-tartrate -> H2O + Oxaloacetate in the cytosol. L(+)-tartrate dehydratase (EC 4.2.1.32), encoded by SEEN536_RS24425 or (SEEN536_RS45980 or SEEN536_RS24420 or SEEN536_RS23805). MetaNetX MNXR8544.

Genes: SEEN536_RS41620, SEEN536_RS32520, SEEN536_RS0122900, SEEN536_RS0122905, SEEN536_RS32525, SEEN536_RS0123765, SEEN536_RS0123770, SEEN536_RS45220, SEEN536_RS45215, SEEN536_RS45210, WP_001096869.1, SEEN536_RS40350, WP_000183988.1, WP_001097680.1, SEEN536_RS30295, WP_000153505.1, 859196.3.3738_44.peg, SEEN536_RS25280, SEEN536_RS31965, SEEN536_RS28945, WP_001136888.1, SEEN536_RS40345, WP_000943590.1, WP_000013570.1, WP_000009249.1, SEEN536_RS29505, WP_000359651.1, SEEN536_RS45425, SEEN536_RS24425, SEEN536_RS45980, SEEN536_RS24420, SEEN536_RS23805, WP_000765810.1, WP_000178106.1, SEEN536_RS40340, SEEN536_RS30890